One subsystem of SRR9205544.asm1 (Gibbons-Lab/2021_microbiome_course_data), a genome-scale metabolic model of an organism or community that the file does not name: 4 reactions and 5 genes.
The model file names no subsystems; reactions are grouped by the subsystem or pathway that their identifiers have in BiGG, VMH, KEGG or MetaCyc, so a group may be only a fragment of its pathway.

reaction | equation | compartment | EC | gene rule | PMID
2-dehydro-3-deoxy-phosphogluconate aldolase | 4 Hydroxy 2 oxoglutarate <=> Glyoxylate + Pyruvate | cytosol | 4.1.3.16, 4.1.3.42 | k141_83_49 | -
Glyoxylate oxidase | Glyoxylate + H2O + Nicotinamide adenine dinucleotide => 2 H+ + Nicotinamide adenine dinucleotide - reduced + Oxalate | cytosol | - | k141_87_65 | -
Serine-glyoxilate aminotransferase | Glyoxylate + L-Serine <=> Glycine + Hydroxypyruvate | cytosol | 2.6.1.45 | - | -
(3R)-3-Hydroxybutanoyl-CoA hydro-lyase | (R)-3-Hydroxybutyryl-CoA <=> Crotonoyl-CoA + H2O | cytosol | 4.2.1.55 | k141_100_87 or k141_92_320 or k141_92_96 | -

Subsystem: Glyoxylate and dicarboxylate metabolism